One subsystem of 0_base (AuReMe/MeneVal), a genome-scale metabolic model of an organism or community that the file does not name: 4 reactions and 5 genes.
The model file names no subsystems; reactions are grouped by the subsystem or pathway that their identifiers have in BiGG, VMH, KEGG or MetaCyc, so a group may be only a fragment of its pathway.

1. Putative 1-aminocyclopropane-1-carboxylate deaminase
   H2O + 1-aminocyclopropane-1-carboxylate -> 2-oxobutanoate + ammonium  (cytosol)
   Genes: c2333

2. Methylglyoxal synthase
   glycerone phosphate -> phosphate + methylglyoxal  (cytosol)
   Genes: c1100

3. Propionate--CoA ligase (ADP-forming)
   ATP + propanoate + CoA <-> ADP + propanoyl-CoA + phosphate  (cytosol)
   Genes: c3109

4. Putative propionate CoA-transferase
   propanoyl-CoA + (S)-lactate <-> (S)-lactoyl-CoA + propanoate  (cytosol)
   Genes: (c2089) or (c5024)

Genes: c2333, c1100, c3109, c2089, c5024

Subsystem: Propanoate metabolism